A KEGG organism pathway
Organism: Methanotorris igneus (Prokaryotes > Archaea > Methanobacteriota > Methanotorris)
Derived from the reference map by orthology, which does not show that the pathway is active here.
Only part of this genome's gene assignments is listed here.

Reaction sequence 1
Step 1: D-Glucose 1-phosphate => dTDP-glucose. dTTP + D-Glucose 1-phosphate <=> Diphosphate + dTDP-glucose (R02328, EC 2.7.7.24). Catalysed by glucose-1-phosphate thymidylyltransferase: Metig_0176; UDP-N-acetylglucosamine diphosphorylase / glucose-1-phosphate thymidylyltransferase / UDP-N-acetylgalactosamine diphosphorylase / glucosamine-1-phosphate N-acetyltransferase / galactosamine-1-phosphate N-acetyltransferase: Metig_0354.
Step 2: dTDP-glucose => dTDP-4-oxo-6-deoxy-D-glucose. dTDP-glucose <=> dTDP-4-oxo-6-deoxy-D-glucose + H2O (R06513, EC 4.2.1.46). Catalysed by dTDP-glucose 4,6-dehydratase: Metig_0177.
Step 3: dTDP-4-oxo-6-deoxy-D-glucose <=> dTDP-4-dehydro-beta-L-rhamnose (R06514, EC 5.1.3.13). Catalysed by dTDP-4-dehydrorhamnose 3,5-epimerase: Metig_0179.
Step 4: dTDP-4-dehydro-beta-L-rhamnose => dTDP-L-rhamnose. dTDP-L-rhamnose + NADP+ <=> dTDP-4-dehydro-beta-L-rhamnose + NADPH + H+ (R02777, EC 1.1.1.133). Catalysed by dTDP-4-dehydrorhamnose reductase: Metig_0178.

Reaction sequence 2
Step 1: D-Fructose 6-phosphate <=> D-Mannose 6-phosphate. D-Mannose 6-phosphate <=> D-Fructose 6-phosphate (R00772, EC 5.3.1.8). Catalysed by mannose-1-phosphate guanylyltransferase / mannose-6-phosphate isomerase: Metig_1769.
Step 2: D-Mannose 6-phosphate <=> D-Mannose 1-phosphate (R01818, EC 5.4.2.8). Catalysed by phosphomannomutase: Metig_0477.
Step 3: D-Mannose 1-phosphate => GDP-mannose. GTP + D-Mannose 1-phosphate <=> Diphosphate + GDP-mannose (R00885, EC 2.7.7.13). Catalysed by mannose-1-phosphate guanylyltransferase / mannose-6-phosphate isomerase: Metig_1769.

Reaction sequence 3 (genes listed for only part of it)
Step 1: D-Fructose 6-phosphate => D-Glucosamine 6-phosphate. Reaction R00768.
Step 2: D-Glucosamine 6-phosphate => alpha-D-Glucosamine 1-phosphate. Reaction R02060.
Step 3: alpha-D-Glucosamine 1-phosphate => N-Acetyl-alpha-D-glucosamine 1-phosphate. Acetyl-CoA + alpha-D-Glucosamine 1-phosphate <=> CoA + N-Acetyl-alpha-D-glucosamine 1-phosphate (R05332, EC 2.3.1.157). Catalysed by UDP-N-acetylglucosamine diphosphorylase / glucose-1-phosphate thymidylyltransferase / UDP-N-acetylgalactosamine diphosphorylase / glucosamine-1-phosphate N-acetyltransferase / galactosamine-1-phosphate N-acetyltransferase: Metig_0354.
Step 4: N-Acetyl-alpha-D-glucosamine 1-phosphate => UDP-N-acetyl-alpha-D-glucosamine. UTP + N-Acetyl-alpha-D-glucosamine 1-phosphate <=> Diphosphate + UDP-N-acetyl-alpha-D-glucosamine (R00416, EC 2.7.7.23). Catalysed by UDP-N-acetylglucosamine diphosphorylase / glucose-1-phosphate thymidylyltransferase / UDP-N-acetylgalactosamine diphosphorylase / glucosamine-1-phosphate N-acetyltransferase / galactosamine-1-phosphate N-acetyltransferase: Metig_0354.

Further reactions
- D-glycero-beta-D-manno-Heptose 1-phosphate => ADP-D-glycero-beta-D-manno-heptose. ATP + D-glycero-beta-D-manno-Heptose 1-phosphate <=> Diphosphate + ADP-D-glycero-beta-D-manno-heptose (R05644, EC 2.7.7.70). Catalysed by D-glycero-beta-D-manno-heptose 1-phosphate adenylyltransferase: Metig_0253.
- GDP-mannose => GDP-4-dehydro-6-deoxy-D-mannose. GDP-mannose <=> GDP-4-dehydro-6-deoxy-D-mannose + H2O (R00888, EC 4.2.1.47). Catalysed by GDPmannose 4,6-dehydratase: Metig_1520.
- alpha-D-Galactosamine 1-phosphate => N-Acetyl-alpha-D-galactosamine 1-phosphate. Acetyl-CoA + alpha-D-Galactosamine 1-phosphate <=> CoA + N-Acetyl-alpha-D-galactosamine 1-phosphate (R12242, EC 2.3.1.276). Catalysed by UDP-N-acetylglucosamine diphosphorylase / glucose-1-phosphate thymidylyltransferase / UDP-N-acetylgalactosamine diphosphorylase / glucosamine-1-phosphate N-acetyltransferase / galactosamine-1-phosphate N-acetyltransferase: Metig_0354.
- N-Acetyl-alpha-D-galactosamine 1-phosphate => UDP-N-acetyl-D-galactosamine. UTP + N-Acetyl-alpha-D-galactosamine 1-phosphate <=> Diphosphate + UDP-N-acetyl-D-galactosamine (R10183, EC 2.7.7.83). Catalysed by UDP-N-acetylglucosamine diphosphorylase / glucose-1-phosphate thymidylyltransferase / UDP-N-acetylgalactosamine diphosphorylase / glucosamine-1-phosphate N-acetyltransferase / galactosamine-1-phosphate N-acetyltransferase: Metig_0354.
- D-Glucose 1-phosphate => UDP-glucose. UTP + D-Glucose 1-phosphate <=> Diphosphate + UDP-glucose (R00289, EC 2.7.7.9). Catalysed by UTP--glucose-1-phosphate uridylyltransferase: Metig_0400.

This pathway is Biosynthesis of nucleotide sugars - Methanotorris igneus.
KEGG pathway mig01250
Class: Pathway map

Modules complete in this genome
- dTDP-L-Rha biosynthesis, Glc-1P => dTDP-L-Rha (M00793)
- UDP-GlcNAc biosynthesis, prokaryotes, Fru-6P => UDP-GlcNAc (M00909)
- GDP-Man biosynthesis, Fru-6P => GDP-Man (M01000)
